AGORA2 Delftia acidovorans CCUG 274B: Selenoamino acid metabolism
Organism: Delftia acidovorans CCUG 274B
3 reactions and 4 genes.

reaction | equation | compartment | EC | gene rule | PMID
Se-Adenosylselenohomocysteine Hydrolase | H2O + Se-Adenosylselenohomocysteine => Adenosine + Selenohomocysteine | cytosol | 3.3.1.1 | HMPREF9701_RS28480 or HMPREF9701_RS05695 | -
Selenophosphate Synthase | ATP + H2O + Selenide => AMP + phosphate + Selenophosphate | cytosol | 2.7.9.3 | HMPREF9701_RS26880 | -
selenocysteine synthase | Selenophosphate + L-Seryl-tRNA(Sec) => H+ + phosphate + L-Selenocysteinyl-tRNA(Sec) | cytosol | 2.9.1.1 | WP_016447365.1 | -

Genes: HMPREF9701_RS28480, HMPREF9701_RS05695, WP_016447365.1, HMPREF9701_RS26880